AGORA2 Lactobacillus paracasei LC2W: Glycerophospholipid metabolism (part 2 of 2)
Organism: Lactobacillus paracasei LC2W
174 reactions and 58 genes.
Reactions are grouped by the subsystem they have in other AGORA2 strains.

reaction | equation | compartment | EC | gene rule | PMID
DASYNI14: isotetradecanoyl-phosphatidate cytidylyltransferase | CTP + H+ + 1,2-diisotetradecanoyl-sn-glycerol 3-phosphate (12-methyl-tridecanoyl, iso-C14) -> CDP-1,2-diisotetradecanoylglycerol (12-methyl-tridecanoyl, iso-C14) + Diphosphate | cytoplasm | 2.7.7.41 | WP_003565800.1 or LC2W_RS08490 | -
PGSAI14: isotetradecanoyl-CDPdiacylglycerolsn-glycerol-3-phosphate 3-phosphatidyltransferase | CDP-1,2-diisotetradecanoylglycerol (12-methyl-tridecanoyl, iso-C14) + Glycerol 3-phosphate -> CMP + H+ + Phosphatidylglycerophosphate (12-methyltridecanoyl, iso-C14) | cytoplasm | 2.7.8.5 | LC2W_RS05100 or WP_003564171.1 | -
PGPPI14: isotetradecanoyl-Phosphatidylglycerophosphate phosphohydrolase | H2O + Phosphatidylglycerophosphate (12-methyltridecanoyl, iso-C14) -> Phosphatidylglycerol (12-methyltridecanoyl, iso-C14) + phosphate | cytoplasm | 3.1.3.27 | WP_003566812.1 | -
G3PATI15: isopentadecanoyl-glycerol-3-phosphate O-acyltransferase | Glycerol 3-phosphate + H+ + fa3coa,Iso-C15:0 CoA Isopentadecanoyl-CoA -> 1-isopentadecanoyl-sn-glycerol 3-phosphate (13-methyl-tetradecanoyl, iso-C15) + CoA | cytoplasm | 2.3.1.15 | WP_003565428.1 or (LC2W_RS08655 and LC2W_RS07685) | -
ACOAAGPATI15: isopentadecanoyl-1-acylglycerol-3-phosphate O-acyltransferase | 1-isopentadecanoyl-sn-glycerol 3-phosphate (13-methyl-tetradecanoyl, iso-C15) + fa3coa,Iso-C15:0 CoA Isopentadecanoyl-CoA -> CoA + H+ + 1,2-diisopentadecanoyl-sn-glycerol 3-phosphate (13-methyl-tetradecanoyl, iso-C15) | cytoplasm | 2.3.1.51 | WP_003575293.1 or WP_012491383.1 or LC2W_RS08530 or WP_003564418.1 | -
DASYNI15: isopentadecanoyl-phosphatidate cytidylyltransferase | CTP + H+ + 1,2-diisopentadecanoyl-sn-glycerol 3-phosphate (13-methyl-tetradecanoyl, iso-C15) -> CDP-1,2-diisopentadecanoylglycerol (13-methyl-tetradecanoyl, iso-C15) + Diphosphate | cytoplasm | 2.7.7.41 | WP_003565800.1 or LC2W_RS08490 | -
PGSAI15: isopentadecanoyl-CDPdiacylglycerolsn-glycerol-3-phosphate 3-phosphatidyltransferase | CDP-1,2-diisopentadecanoylglycerol (13-methyl-tetradecanoyl, iso-C15) + Glycerol 3-phosphate -> CMP + H+ + Phosphatidylglycerophosphate (13-methyltetradecanoyl, iso-C15) | cytoplasm | 2.7.8.5 | WP_003564171.1 or LC2W_RS05100 | -
PGPPI15: isopentadecanoyl-Phosphatidylglycerophosphate phosphohydrolase | H2O + Phosphatidylglycerophosphate (13-methyltetradecanoyl, iso-C15) -> Phosphatidylglycerol (13-methyltetradecanoyl, iso-C15) + phosphate | cytoplasm | 3.1.3.27 | WP_003566812.1 | -
G3PATI16: isohexadecanoyl-glycerol-3-phosphate O-acyltransferase | Glycerol 3-phosphate + H+ + fa6coa,Iso-C16:0 CoA Isohexadecanoyl-CoA -> 1-isohexadecanoyl-sn-glycerol 3-phosphate (14-methyl-pentadecanoyl, iso-C16) + CoA | cytoplasm | 2.3.1.15 | WP_003565428.1 or (LC2W_RS07685 and LC2W_RS08655) | -
ACOAAGPATI16: isohexadecanoyl-1-acylglycerol-3-phosphate O-acyltransferase | 1-isohexadecanoyl-sn-glycerol 3-phosphate (14-methyl-pentadecanoyl, iso-C16) + fa6coa,Iso-C16:0 CoA Isohexadecanoyl-CoA -> CoA + H+ + 1,2-diisohexadecanoyl-sn-glycerol 3-phosphate (14-methyl-pentadecanoyl, iso-C16) | cytoplasm | 2.3.1.51 | WP_003564418.1 or WP_003575293.1 or LC2W_RS08530 or WP_012491383.1 | -
DASYNI16: isohexadecanoyl-phosphatidate cytidylyltransferase | CTP + H+ + 1,2-diisohexadecanoyl-sn-glycerol 3-phosphate (14-methyl-pentadecanoyl, iso-C16) -> CDP-1,2-diisohexadecanoylglycerol (14-methyl-pentadecanoyl, iso-C16) + Diphosphate | cytoplasm | 2.7.7.41 | LC2W_RS08490 or WP_003565800.1 | -
PGSAI16: isohexadecanoyl-CDPdiacylglycerolsn-glycerol-3-phosphate 3-phosphatidyltransferase | CDP-1,2-diisohexadecanoylglycerol (14-methyl-pentadecanoyl, iso-C16) + Glycerol 3-phosphate -> CMP + H+ + Phosphatidylglycerophosphate (14-methylpentadecanoyl, iso-C16) | cytoplasm | 2.7.8.5 | WP_003564171.1 or LC2W_RS05100 | -
PGPPI16: isohexadecanoyl-Phosphatidylglycerophosphate phosphohydrolase | H2O + Phosphatidylglycerophosphate (14-methylpentadecanoyl, iso-C16) -> Phosphatidylglycerol (14-methylpentadecanoyl, iso-C16) + phosphate | cytoplasm | 3.1.3.27 | WP_003566812.1 | -
G3PATI17: isoheptadecanoyl-glycerol-3-phosphate O-acyltransferase | Glycerol 3-phosphate + fa11coa, Iso-C17:0 CoA Isoheptadecanoyl-CoA -> 1-isoheptadecanoyl-sn-glycerol 3-phosphate (15-methyl-hexadecanoyl, iso-C17) + CoA | cytoplasm | 2.3.1.15 | WP_003565428.1 or (LC2W_RS07685 and LC2W_RS08655) | -
ACOAAGPATI17: isoheptadecanoyl-1-acylglycerol-3-phosphate O-acyltransferase | 1-isoheptadecanoyl-sn-glycerol 3-phosphate (15-methyl-hexadecanoyl, iso-C17) + fa11coa, Iso-C17:0 CoA Isoheptadecanoyl-CoA -> CoA + 1,2-diisoheptadecanoyl-sn-glycerol 3-phosphate (15-methyl-hexadecanoyl, iso-C17) | cytoplasm | 2.3.1.51 | WP_003564418.1 or WP_012491383.1 or LC2W_RS08530 or WP_003575293.1 | -
DASYNI17: isoheptadecanoyl-phosphatidate cytidylyltransferase | CTP + H+ + 1,2-diisoheptadecanoyl-sn-glycerol 3-phosphate (15-methyl-hexadecanoyl, iso-C17) -> CDP-1,2-diisoheptadecanoylglycerol (15-methyl-hexadecanoyl, iso-C17) + Diphosphate | cytoplasm | 2.7.7.41 | WP_003565800.1 or LC2W_RS08490 | -
PGSAI17: isoheptadecanoyl-CDPdiacylglycerolsn-glycerol-3-phosphate 3-phosphatidyltransferase | CDP-1,2-diisoheptadecanoylglycerol (15-methyl-hexadecanoyl, iso-C17) + Glycerol 3-phosphate -> CMP + H+ + Phosphatidylglycerophosphate (15-methyl-hexadecanoyl, iso-C17) | cytoplasm | 2.7.8.5 | LC2W_RS05100 or WP_003564171.1 | -
PGPPI17: isoheptadecanoyl-Phosphatidylglycerophosphate phosphohydrolase | H2O + Phosphatidylglycerophosphate (15-methyl-hexadecanoyl, iso-C17) -> Phosphatidylglycerol (15-methyl-hexadecanoyl, iso-C17) + phosphate | cytoplasm | 3.1.3.27 | WP_003566812.1 | -
PSSAI17: isoheptadecanoyl-CDPdiacylglycerol-serine O-phosphatidyltransferase | CDP-1,2-diisoheptadecanoylglycerol (15-methyl-hexadecanoyl, iso-C17) + L-serine -> CMP + H+ + Phosphatidylserine (15-methyl-hexadecanoyl, iso-C17) | cytoplasm | 2.7.8.8 | - | -
PSDI17: isoheptadecanoyl-phosphatidylserine decarboxylase | H+ + Phosphatidylserine (15-methyl-hexadecanoyl, iso-C17) -> CO2 + Phosphatidylethanolamine (15-methyl-hexadecanoyl, iso-C17) | cytoplasm | 4.1.1.65 | - | -
G3PCT: glycerol-3-phosphate cytidylyltransferase | CTP + Glycerol 3-phosphate + H+ -> CDPglycerol + Diphosphate | cytoplasm | 2.7.7.39 | - | -
G3PD2: glycerol-3-phosphate dehydrogenase (NADP) | Glycerol 3-phosphate + NADP+ -> Dihydroxyacetone phosphate + H+ + NADPH | cytoplasm | 1.1.1.94 | LC2W_RS05230 or LC2W_RS05230 | -
G3PD5: glycerol-3-phosphate dehydrogenase (ubiquinone-8) | Glycerol 3-phosphate + Ubiquinone-8 -> Dihydroxyacetone phosphate + Ubiquinol-8 | cytoplasm | 1.1.99.5 | LC2W_RS03575 or LC2W_RS03570 | -
G3PD6: glycerol-3-phosphate dehydrogenase (menaquinone-8) | Glycerol 3-phosphate + Menaquinone 8 -> Dihydroxyacetone phosphate + Menaquinol 8 | cytoplasm | 1.1.99.5 | LC2W_RS03575 or LC2W_RS03570 | -
G3PD7: glycerol-3-phosphate dehydrogenase (demethylmenaquinone-8) | 2-Demethylmenaquinone 8 + Glycerol 3-phosphate -> 2-Demethylmenaquinol 8 + Dihydroxyacetone phosphate | cytoplasm | 1.1.99.5 | LC2W_RS03575 or LC2W_RS03570 | -
G3PD8: glycerol 3 phosphate dehydrogenase FAD | FAD + Glycerol 3-phosphate -> Dihydroxyacetone phosphate + FADH2 | cytoplasm | 1.1.5.3 | LC2W_RS03570 or LC2W_RS03575 | -
G3PO: glycerol 3 phosphate oxidase | Glycerol 3-phosphate + O2 -> Dihydroxyacetone phosphate + Hydrogen peroxide | cytoplasm | 1.1.3.21 | WP_012491144.1 or WP_012491145.1 | -
APAT: apolipoprotein N acyl transferase | Acetyl-CoA + H2O + 2,3,4,5-Tetrahydrodipicolinate <-> N Acetyl L 2 amino 6 oxopimelate + CoA | cytoplasm | 2.3.1.- | 999378.3.2261.peg or 999378.3.901.peg | -
CTPF6PT: CTP:D-fructose-6-phosphate 1-phosphotransferase | CTP + D-Fructose 6-phosphate <-> CDP + D-Fructose 1,6-bisphosphate + H+ | cytoplasm | - | LC2W_RS06705 | -
DAGK120: diacylglycerol kinase (n-C12:0) | 1,2-Diacyl-sn-glycerol (didodecanoyl, n-C12:0) + ATP -> ADP + H+ + 1,2-didodecanoyl-sn-glycerol 3-phosphate | cytoplasm | 2.7.1.107 | WP_003565665.1 or WP_003564476.1 or LC2W_RS08185 or WP_003575738.1 | -
DAGK140: diacylglycerol kinase (n-C14:0) | 1,2-Diacyl-sn-glycerol (ditetradecanoyl, n-C14:0) + ATP -> ADP + H+ + 1,2-ditetradecanoyl-sn-glycerol 3-phosphate | cytoplasm | 2.7.1.107 | LC2W_RS08185 or WP_003564476.1 or WP_003565665.1 or WP_003575738.1 | -
DAGK141: diacylglycerol kinase (n-C14:1) | 1,2-Diacyl-sn-glycerol (ditetradec-7-enoyl, n-C14:1) + ATP -> ADP + H+ + 1,2-ditetradec-7-enoyl-sn-glycerol 3-phosphate | cytoplasm | 2.7.1.107 | WP_003564476.1 or LC2W_RS08185 or WP_003565665.1 or WP_003575738.1 | -
DAGK160: diacylglycerol kinase (n-C16:0) | 1,2-Diacyl-sn-glycerol (dihexadecanoyl, n-C16:0) + ATP -> ADP + H+ + 1,2-dihexadecanoyl-sn-glycerol 3-phosphate | cytoplasm | 2.7.1.107 | WP_003565665.1 or LC2W_RS08185 or WP_003564476.1 or WP_003575738.1 | -
DAGK161: diacylglycerol kinase (n-C16:1) | 1,2-Diacyl-sn-glycerol (dihexadec-9-enoyl, n-C16:1) + ATP -> ADP + H+ + 1,2-dihexadec-9-enoyl-sn-glycerol 3-phosphate | cytoplasm | 2.7.1.107 | WP_003564476.1 or LC2W_RS08185 or WP_003565665.1 or WP_003575738.1 | -
DAGK180: diacylglycerol kinase (n-C18:0) | 1,2-Diacyl-sn-glycerol (dioctadecanoyl, n-C18:0) + ATP -> ADP + H+ + 1,2-dioctadecanoyl-sn-glycerol 3-phosphate | cytoplasm | 2.7.1.107 | WP_003565665.1 or WP_003564476.1 or LC2W_RS08185 or WP_003575738.1 | -
DAGK181: diacylglycerol kinase (n-C18:1) | 1,2-Diacyl-sn-glycerol (dioctadec-11-enoyl, n-C18:1) + ATP -> ADP + H+ + 1,2-dioctadec-11-enoyl-sn-glycerol 3-phosphate | cytoplasm | 2.7.1.107 | WP_003575738.1 or WP_003565665.1 or LC2W_RS08185 or WP_003564476.1 | -
EPCTX: Ethanolamine-Phosphate Cytidylyltransferase | (2-Aminoethyl)phosphonate + CTP + H+ -> CMP-2-aminoethylphosphonate + Diphosphate | cytoplasm | 2.7.7.14 | LC2W_RS09025 | -
GPDDA1: Glycerophosphodiester Phosphodiesterase (Glycerophosphocholine) | sn-Glycero-3-phosphocholine + H2O -> Choline + Glycerol 3-phosphate + H+ | cytoplasm | 3.1.4.2, 3.1.4.46 | WP_012491213.1 or LC2W_RS09255 or WP_012491677.1 or LC2W_RS04340 or WP_012492137.1 or LC2W_RS14200 | -
CHOLDH: Choline dehydrogenase (NADP) | Choline + NADP+ <-> betaine aldehyde + H+ + NADPH | cytoplasm | - | WP_012492110.1 or LC2W_RS11430 or WP_012492121.1 or LC2W_RS04140 or WP_012492231.1 | -
CHOLK: Choline Kinase | ATP + Choline -> ADP + choline phosphate(1-) + H+ | cytoplasm | 2.7.1.32 | LC2W_RS08090 or WP_003598782.1 | -
IAHDGK: anteisoheptadecanoyl-Diacylglycerol kinase | 1,2-Dianteisoheptadecanoyl-sn-glycerol + ATP -> ADP + H+ + 1,2-dianteisoheptadecanoyl-sn-glycerol 3-phosphate (14-methyl-hexadecanoyl, anteiso-C17) | cytoplasm | 2.7.1.107 | WP_003575738.1 or WP_003564476.1 or LC2W_RS08185 or WP_003565665.1 | -
IAPDGK: anteisopentadecanoyl-Diacylglycerol kinase | 1,2-Dianteisopentadecanoyl-sn-glycerol + ATP -> ADP + H+ + 1,2-dianteisopentadecanoyl-sn-glycerol 3-phosphate (12-methyl-tetradecanoyl, anteiso-C15) | cytoplasm | 2.7.1.107 | WP_003575738.1 or WP_003564476.1 or LC2W_RS08185 or WP_003565665.1 | -
IHDGK: isoheptadecanoyl-Diacylglycerol kinase | 1,2-Diisoheptadecanoyl-sn-glycerol + ATP -> ADP + H+ + 1,2-diisoheptadecanoyl-sn-glycerol 3-phosphate (15-methyl-hexadecanoyl, iso-C17) | cytoplasm | 2.7.1.107 | WP_003575738.1 or WP_003564476.1 or LC2W_RS08185 or WP_003565665.1 | -
IHXDGK: isohexadecanoyl-Diacylglycerol kinase | 1,2-Diisohexadecanoyl-sn-glycerol + ATP -> ADP + H+ + 1,2-diisohexadecanoyl-sn-glycerol 3-phosphate (14-methyl-pentadecanoyl, iso-C16) | cytoplasm | 2.7.1.107 | WP_003575738.1 or WP_003564476.1 or LC2W_RS08185 or WP_003565665.1 | -
IPDGK: isopentadecanoyl-Diacylglycerol kinase | 1,2-Diisopentadecanoyl-sn-glycerol + ATP -> ADP + H+ + 1,2-diisopentadecanoyl-sn-glycerol 3-phosphate (13-methyl-tetradecanoyl, iso-C15) | cytoplasm | 2.7.1.107 | WP_003575738.1 or LC2W_RS08185 or WP_003564476.1 or WP_003565665.1 | -
ITDGK: isotetradecanoyl-Diacylglycerol kinase | 1,2-Diisotetradecanoyl-sn-glycerol + ATP -> ADP + H+ + 1,2-diisotetradecanoyl-sn-glycerol 3-phosphate (12-methyl-tridecanoyl, iso-C14) | cytoplasm | 2.7.1.107 | WP_003575738.1 or WP_003565665.1 or WP_003564476.1 or LC2W_RS08185 | -
LPCHOL23AM: Lysolecithin 2,3-acylmutase | 2-Acyl-Sn-Glycero-3-Phosphocholine <-> lysophosphatidylcholine | cytoplasm | - | WP_003564385.1 or LC2W_RS05240 or LC2W_RS05820 | -
LPLIPAL1E120: Lysophospholipase L1 (2-acylglycerophosphoethanolamine, n-C12:0) | 1-Acyl-sn-glycero-3-phosphoethanolamine (n-C12:0) + H2O -> laurate + sn-Glycero-3-phosphoethanolamine + H+ | cytoplasm | 3.1.1.5 | WP_012491392.1 | -
GPDDA2: Glycerophosphodiester phosphodiesterase (Glycerophosphoethanolamine) | sn-Glycero-3-phosphoethanolamine + H2O -> Ethanolamine + Glycerol 3-phosphate + H+ | cytoplasm | 3.1.4.46 | WP_012492137.1 or LC2W_RS14200 or LC2W_RS04340 or WP_012491677.1 or LC2W_RS09255 or WP_012491213.1 | -
LPLIPAL1E140: Lysophospholipase L1 (2-acylglycerophosphoethanolamine, n-C14:0) | 1-Acyl-sn-glycero-3-phosphoethanolamine (n-C14:0) + H2O -> sn-Glycero-3-phosphoethanolamine + H+ + tetradecanoate (n-C14:0) | cytoplasm | 3.1.1.5 | WP_012491392.1 | -
LPLIPAL1E141: Lysophospholipase L1 (2-acylglycerophosphoethanolamine, n-C14:1) | 1-Acyl-sn-glycero-3-phosphoethanolamine (n-C14:1) + H2O -> sn-Glycero-3-phosphoethanolamine + H+ + tetradecenoate (n-C14:1) | cytoplasm | 3.1.1.5 | WP_012491392.1 | -
LPLIPAL1E160: Lysophospholipase L1 (2-acylglycerophosphoethanolamine, n-C16:0) | 1-Acyl-sn-glycero-3-phosphoethanolamine (n-C16:0) + H2O -> sn-Glycero-3-phosphoethanolamine + H+ + Hexadecanoate (n-C16:0) | cytoplasm | 3.1.1.5 | WP_012491392.1 | -
LPLIPAL1E161: Lysophospholipase L1 (2-acylglycerophosphoethanolamine, n-C16:1) | 1-Acyl-sn-glycero-3-phosphoethanolamine (n-C16:1) + H2O -> sn-Glycero-3-phosphoethanolamine + H+ + Hexadecenoate (n-C16:1) | cytoplasm | 3.1.1.5 | WP_012491392.1 | -
LPLIPAL1E180: Lysophospholipase L1 (2-acylglycerophosphoethanolamine, n-C18:0) | 1-Acyl-sn-glycero-3-phosphoethanolamine (n-C18:0) + H2O -> sn-Glycero-3-phosphoethanolamine + H+ + octadecanoate (n-C18:0) | cytoplasm | 3.1.1.5 | WP_012491392.1 | -
LPLIPAL1E181: Lysophospholipase L1 (2-acylglycerophosphoethanolamine, n-C18:1) | 1-Acyl-sn-glycero-3-phosphoethanolamine (n-C18:1) + H2O -> sn-Glycero-3-phosphoethanolamine + H+ + octadecenoate (n-C18:1) | cytoplasm | 3.1.1.5 | WP_012491392.1 | -
LPLIPAL1G120: Lysophospholipase L1 (2-acylglycerophosphoglycerol, n-C12:0) | 1-Acyl-sn-glycero-3-phosphoglycerol (n-C12:0) + H2O -> laurate + Glycerophosphoglycerol + H+ | cytoplasm | 3.1.1.5 | WP_012491392.1 | -
GPDDA4: Glycerophosphodiester phosphodiesterase (Glycerophosphoglycerol) | Glycerophosphoglycerol + H2O -> Glycerol 3-phosphate + Glycerol + H+ | cytoplasm | 3.1.4.46 | WP_012491213.1 or LC2W_RS09255 or WP_012491677.1 or LC2W_RS04340 or WP_012492137.1 or LC2W_RS14200 | -
LPLIPAL1G140: Lysophospholipase L1 (2-acylglycerophosphoglycerol, n-C14:0) | 1-Acyl-sn-glycero-3-phosphoglycerol (n-C14:0) + H2O -> Glycerophosphoglycerol + H+ + tetradecanoate (n-C14:0) | cytoplasm | 3.1.1.5 | WP_012491392.1 | -
LPLIPAL1G141: Lysophospholipase L1 (2-acylglycerophosphoglycerol, n-C14:1) | 1-Acyl-sn-glycero-3-phosphoglycerol (n-C14:1) + H2O -> Glycerophosphoglycerol + H+ + tetradecenoate (n-C14:1) | cytoplasm | 3.1.1.5 | WP_012491392.1 | -
LPLIPAL1G160: Lysophospholipase L1 (2-acylglycerophosphoglycerol, n-C16:0) | 1-Acyl-sn-glycero-3-phosphoglycerol (n-C16:0) + H2O -> Glycerophosphoglycerol + H+ + Hexadecanoate (n-C16:0) | cytoplasm | 3.1.1.5 | WP_012491392.1 | -
LPLIPAL1G161: Lysophospholipase L1 (2-acylglycerophosphoglycerol, n-C16:1) | 1-Acyl-sn-glycero-3-phosphoglycerol (n-C16:1) + H2O -> Glycerophosphoglycerol + H+ + Hexadecenoate (n-C16:1) | cytoplasm | 3.1.1.5 | WP_012491392.1 | -
LPLIPAL1G180: Lysophospholipase L1 (2-acylglycerophosphoglycerol, n-C18:0) | 1-Acyl-sn-glycero-3-phosphoglycerol (n-C18:0) + H2O -> Glycerophosphoglycerol + H+ + octadecanoate (n-C18:0) | cytoplasm | 3.1.1.5 | WP_012491392.1 | -
LPLIPAL1G181: Lysophospholipase L1 (2-acylglycerophosphoglycerol, n-C18:1) | 1-Acyl-sn-glycero-3-phosphoglycerol (n-C18:1) + H2O -> Glycerophosphoglycerol + H+ + octadecenoate (n-C18:1) | cytoplasm | 3.1.1.5 | WP_012491392.1 | -
LPLIPAL2A120: Lysophospholipase L2 (2-acylglycerophosphotidate, n-C12:0) | 2-dodecanoyl-sn-glycerol 3-phosphate + H2O -> laurate + Glycerol 3-phosphate + 2 H+ | cytoplasm | 3.1.1.5 | WP_012491392.1 | -
LPLIPAL2A140: Lysophospholipase L2 (2-acylglycerophosphotidate, n-C14:0) | 2-tetradecanoyl-sn-glycerol 3-phosphate + H2O -> Glycerol 3-phosphate + 2 H+ + tetradecanoate (n-C14:0) | cytoplasm | 3.1.1.5 | WP_012491392.1 | -
LPLIPAL2A141: Lysophospholipase L2 (2-acylglycerophosphotidate, n-C14:1) | 2-tetradec-7-enoyl-sn-glycerol 3-phosphate + H2O -> Glycerol 3-phosphate + 2 H+ + tetradecenoate (n-C14:1) | cytoplasm | 3.1.1.5 | WP_012491392.1 | -
LPLIPAL2A160: Lysophospholipase L2 (2-acylglycerophosphotidate, n-C16:0) | 2-hexadecanoyl-sn-glycerol 3-phosphate + H2O -> Glycerol 3-phosphate + 2 H+ + Hexadecanoate (n-C16:0) | cytoplasm | 3.1.1.5 | WP_012491392.1 | -
LPLIPAL2A161: Lysophospholipase L2 (2-acylglycerophosphotidate, n-C16:1) | 2-hexadec-9-enoyl-sn-glycerol 3-phosphate + H2O -> Glycerol 3-phosphate + 2 H+ + Hexadecenoate (n-C16:1) | cytoplasm | 3.1.1.5 | WP_012491392.1 | -
LPLIPAL2A180: Lysophospholipase L2 (2-acylglycerophosphotidate, n-C18:0) | 2-octadecanoyl-sn-glycerol 3-phosphate + H2O -> Glycerol 3-phosphate + 2 H+ + octadecanoate (n-C18:0) | cytoplasm | 3.1.1.5 | WP_012491392.1 | -
LPLIPAL2A181: Lysophospholipase L2 (2-acylglycerophosphotidate, n-C18:1) | 2-octadec-11-enoyl-sn-glycerol 3-phosphate + H2O -> Glycerol 3-phosphate + 2 H+ + octadecenoate (n-C18:1) | cytoplasm | 3.1.1.5 | WP_012491392.1 | -
LPLIPAL2E120: Lysophospholipase L2 (2-acylglycerophosphoethanolamine, n-C12:0) | 2-Acyl-sn-glycero-3-phosphoethanolamine (n-C12:0) + H2O -> laurate + sn-Glycero-3-phosphoethanolamine + H+ | cytoplasm | 3.1.1.5 | WP_012491392.1 | -
LPLIPAL2E140: Lysophospholipase L2 (2-acylglycerophosphoethanolamine, n-C14:0) | 2-Acyl-sn-glycero-3-phosphoethanolamine (n-C14:0) + H2O -> sn-Glycero-3-phosphoethanolamine + H+ + tetradecanoate (n-C14:0) | cytoplasm | 3.1.1.5 | WP_012491392.1 | -
LPLIPAL2E141: Lysophospholipase L2 (2-acylglycerophosphoethanolamine, n-C14:1) | 2-Acyl-sn-glycero-3-phosphoethanolamine (n-C14:1) + H2O -> sn-Glycero-3-phosphoethanolamine + H+ + tetradecenoate (n-C14:1) | cytoplasm | 3.1.1.5 | WP_012491392.1 | -
LPLIPAL2E160: Lysophospholipase L2 (2-acylglycerophosphoethanolamine, n-C16:0) | 2-Acyl-sn-glycero-3-phosphoethanolamine (n-C16:0) + H2O -> sn-Glycero-3-phosphoethanolamine + H+ + Hexadecanoate (n-C16:0) | cytoplasm | 3.1.1.5 | WP_012491392.1 | -
LPLIPAL2E161: Lysophospholipase L2 (2-acylglycerophosphoethanolamine, n-C16:1) | 2-Acyl-sn-glycero-3-phosphoethanolamine (n-C16:1) + H2O -> sn-Glycero-3-phosphoethanolamine + H+ + Hexadecenoate (n-C16:1) | cytoplasm | 3.1.1.5 | WP_012491392.1 | -
LPLIPAL2E180: Lysophospholipase L2 (2-acylglycerophosphoethanolamine, n-C18:0) | 2-Acyl-sn-glycero-3-phosphoethanolamine (n-C18:0) + H2O -> sn-Glycero-3-phosphoethanolamine + H+ + octadecanoate (n-C18:0) | cytoplasm | 3.1.1.5 | WP_012491392.1 | -
LPLIPAL2E181: Lysophospholipase L2 (2-acylglycerophosphoethanolamine, n-C18:1) | 2-Acyl-sn-glycero-3-phosphoethanolamine (n-C18:1) + H2O -> sn-Glycero-3-phosphoethanolamine + H+ + octadecenoate (n-C18:1) | cytoplasm | 3.1.1.5 | WP_012491392.1 | -
LPLIPAL2G120: Lysophospholipase L2 (2-acylglycerophosphoglycerol, n-C12:0) | 2-Acyl-sn-glycero-3-phosphoglycerol (n-C12:0) + H2O -> laurate + Glycerophosphoglycerol + H+ | cytoplasm | 3.1.1.5 | WP_012491392.1 | -
LPLIPAL2G140: Lysophospholipase L2 (2-acylglycerophosphoglycerol, n-C14:0) | 2-Acyl-sn-glycero-3-phosphoglycerol (n-C14:0) + H2O -> Glycerophosphoglycerol + H+ + tetradecanoate (n-C14:0) | cytoplasm | 3.1.1.5 | WP_012491392.1 | -
LPLIPAL2G141: Lysophospholipase L2 (2-acylglycerophosphoglycerol, n-C14:1) | 2-Acyl-sn-glycero-3-phosphoglycerol (n-C14:1) + H2O -> Glycerophosphoglycerol + H+ + tetradecenoate (n-C14:1) | cytoplasm | 3.1.1.5 | WP_012491392.1 | -
LPLIPAL2G160: Lysophospholipase L2 (2-acylglycerophosphoglycerol, n-C16:0) | 2-Acyl-sn-glycero-3-phosphoglycerol (n-C16:0) + H2O -> Glycerophosphoglycerol + H+ + Hexadecanoate (n-C16:0) | cytoplasm | 3.1.1.5 | WP_012491392.1 | -
LPLIPAL2G161: Lysophospholipase L2 (2-acylglycerophosphoglycerol, n-C16:1) | 2-Acyl-sn-glycero-3-phosphoglycerol (n-C16:1) + H2O -> Glycerophosphoglycerol + H+ + Hexadecenoate (n-C16:1) | cytoplasm | 3.1.1.5 | WP_012491392.1 | -
LPLIPAL2G180: Lysophospholipase L2 (2-acylglycerophosphoglycerol, n-C18:0) | 2-Acyl-sn-glycero-3-phosphoglycerol (n-C18:0) + H2O -> Glycerophosphoglycerol + H+ + octadecanoate (n-C18:0) | cytoplasm | 3.1.1.5 | WP_012491392.1 | -
LPLIPAL2G181: Lysophospholipase L2 (2-acylglycerophosphoglycerol, n-C18:1) | 2-Acyl-sn-glycero-3-phosphoglycerol (n-C18:1) + H2O -> Glycerophosphoglycerol + H+ + octadecenoate (n-C18:1) | cytoplasm | 3.1.1.5 | WP_012491392.1 | -
PETHCT: Phosphoethanolamine Cytidyltransferase | CTP + O-phosphonatoethanaminium(1-) + H+ -> CDP-ethanolamine(1-) + Diphosphate | cytoplasm | 2.7.7.14 | LC2W_RS09025 | -
AGLPET: Alkyl Acylglycerol Phosphoethanolamine Transferase | 1-alkyl 2-acylglycerol + CDP-ethanolamine(1-) + H+ -> 1-alkyl 2-acylglycerol 3-phosphoethanolamine + CMP + H2O | cytoplasm | - | WP_003565157.1 or LC2W_RS07050 | -